# Biosynthesis of secondary metabolites - Bacillus sp. SB49 (part 3 of 3)
KEGG pathway basb01110
Organism: Bacillus sp. SB49 (Prokaryotes > Bacteria > Bacilli > Bacillus)
The steps and any description are KEGG's general ones. This genome's genes are matched to them by orthology.

[Further reactions]
* 1,2-Diacyl-sn-glycerol <=> Phosphatidate. ATP + 1,2-Diacyl-sn-glycerol <=> ADP + Phosphatidate (R02240, EC 2.7.1.107). Catalysed by diacylglycerol kinase (ATP): M662_03240.
* Links 1,2-Diacyl-sn-glycerol and Sulfoquinovosyldiacylglycerol. UDP-6-sulfoquinovose + 1,2-Diacyl-sn-glycerol <=> Sulfoquinovosyldiacylglycerol + UDP (R06867). Catalysed by sulfoquinovosyltransferase: M662_09850.
* ADP <=> ATP. ATP + NDP <=> ADP + Nucleoside triphosphate (R00331, EC 2.7.4.6). Catalysed by nucleoside-diphosphate kinase: ndk (M662_10330).
* L-Ornithine <=> L-Glutamate 5-semialdehyde. L-Ornithine + 2-Oxoglutarate <=> L-Glutamate 5-semialdehyde + L-Glutamate (R00667, EC 2.6.1.13). Catalysed by ornithine--oxo-acid transaminase: M662_05710.
* L-Glutamate 5-semialdehyde <=> L-Glutamyl 5-phosphate. L-Glutamate 5-semialdehyde + Orthophosphate + NADP+ <=> L-Glutamyl 5-phosphate + NADPH + H+ (R03313, EC 1.2.1.41). Catalysed by glutamate-5-semialdehyde dehydrogenase: M662_04100.
* N-Acetyl-L-glutamate 5-semialdehyde <=> N-Acetyl-L-glutamate 5-phosphate. N-Acetyl-L-glutamate 5-semialdehyde + Orthophosphate + NADP+ <=> N-Acetyl-L-glutamate 5-phosphate + NADPH + H+ (R03443, EC 1.2.1.38). Catalysed by N-acetyl-gamma-glutamyl-phosphate reductase: M662_18280.
* S-Adenosylmethioninamine + Putrescine <=> Spermidine. S-Adenosylmethioninamine + Putrescine <=> 5'-Methylthioadenosine + Spermidine (R01920, EC 2.5.1.16). Catalysed by spermidine synthase: M662_03560, speE (M662_17500).
* sn-Glycerol 3-phosphate <=> Glycerone phosphate. sn-Glycerol 3-phosphate + NAD+ <=> Glycerone phosphate + NADH + H+ (R00842, EC 1.1.1.94). Catalysed by glycerol-3-phosphate dehydrogenase (NAD(P)+): M662_10380.
* sn-Glycerol 3-phosphate <=> Glycerone phosphate. sn-Glycerol 3-phosphate + NADP+ <=> Glycerone phosphate + NADPH + H+ (R00844, EC 1.1.1.94). Catalysed by glycerol-3-phosphate dehydrogenase (NAD(P)+): M662_10380.
* sn-Glycerol 3-phosphate <=> Glycerone phosphate. sn-Glycerol 3-phosphate + FAD <=> Glycerone phosphate + FADH2 (R00848, EC 1.1.5.3). Catalysed by glycerol-3-phosphate dehydrogenase: M662_14380.
* sn-Glycerol 3-phosphate <=> 1-Acyl-sn-glycerol 3-phosphate. Acyl phosphate + sn-Glycerol 3-phosphate <=> 1-Acyl-sn-glycerol 3-phosphate + Orthophosphate (R12241, EC 2.3.1.275). Catalysed by acyl phosphate:glycerol-3-phosphate acyltransferase: plsY (M662_09765).
* D-Ribulose 5-phosphate <=> D-Xylulose 5-phosphate (R01529, EC 5.1.3.1). Catalysed by ribulose-phosphate 3-epimerase: M662_08900, M662_19175.
* 2-Polyprenyl-6-methoxy-1,4-benzoquinone <=> 2-Polyprenyl-3-methyl-6-methoxy-1,4-benzoquinone. 2-Polyprenyl-6-methoxy-1,4-benzoquinone + S-Adenosyl-L-methionine <=> 2-Polyprenyl-3-methyl-6-methoxy-1,4-benzoquinone + S-Adenosyl-L-homocysteine (R08774). Catalysed by demethylmenaquinone methyltransferase / 2-methoxy-6-polyprenyl-1,4-benzoquinol methylase: menG.
* D-Fructose 6-phosphate <=> D-Fructose 1,6-bisphosphate. ATP + D-Fructose 6-phosphate <=> ADP + D-Fructose 1,6-bisphosphate (R00756, EC 2.7.1.11). Catalysed by 6-phosphofructokinase 1: M662_02710, pfkA (M662_13195); ATP-dependent phosphofructokinase / diphosphate-dependent phosphofructokinase: M662_16405.
* D-Fructose 1,6-bisphosphate <=> Glycerone phosphate + D-Glyceraldehyde 3-phosphate (R01068, EC 4.1.2.13). Catalysed by fructose-bisphosphate aldolase, class I: M662_02725; fructose-bisphosphate aldolase, class II: M662_16395, fba (M662_17405).
* D-Glyceraldehyde 3-phosphate <=> Glycerone phosphate (R01015, EC 5.3.1.1). Catalysed by triosephosphate isomerase (TIM): M662_14260.
* D-Glyceraldehyde 3-phosphate <=> 3-Phospho-D-glyceroyl phosphate. D-Glyceraldehyde 3-phosphate + Orthophosphate + NAD+ <=> 3-Phospho-D-glyceroyl phosphate + NADH + H+ (R01061, EC 1.2.1.12, 1.2.1.59). Catalysed by glyceraldehyde 3-phosphate dehydrogenase (phosphorylating): gap (M662_14270); glyceraldehyde-3-phosphate dehydrogenase (NAD(P)+) (phosphorylating): M662_13115.
* D-Glyceraldehyde 3-phosphate <=> 3-Phospho-D-glyceroyl phosphate. D-Glyceraldehyde 3-phosphate + Orthophosphate + NADP+ <=> 3-Phospho-D-glyceroyl phosphate + NADPH + H+ (R01063, EC 1.2.1.59). Catalysed by glyceraldehyde-3-phosphate dehydrogenase (NAD(P)+) (phosphorylating): M662_13115.
* D-Glyceraldehyde 3-phosphate + D-Fructose 6-phosphate <=> D-Erythrose 4-phosphate + D-Xylulose 5-phosphate. D-Fructose 6-phosphate + D-Glyceraldehyde 3-phosphate <=> D-Erythrose 4-phosphate + D-Xylulose 5-phosphate (R01067, EC 2.2.1.1). Catalysed by transketolase: tkt (M662_02490), tkt (M662_09680).
* D-Glyceraldehyde 3-phosphate + Sedoheptulose 7-phosphate <=> D-Xylulose 5-phosphate + D-Ribose 5-phosphate. Sedoheptulose 7-phosphate + D-Glyceraldehyde 3-phosphate <=> D-Ribose 5-phosphate + D-Xylulose 5-phosphate (R01641, EC 2.2.1.1). Catalysed by transketolase: tkt.
* D-Ribose 5-phosphate <=> 5-Phospho-alpha-D-ribose 1-diphosphate. ATP + D-Ribose 5-phosphate <=> AMP + 5-Phospho-alpha-D-ribose 1-diphosphate (R01049, EC 2.7.6.1). Catalysed by ribose-phosphate pyrophosphokinase: M662_00545, M662_02830.
* D-Ribose 5-phosphate <=> D-Ribulose 5-phosphate (R01056, EC 5.3.1.6). Catalysed by ribose 5-phosphate isomerase A: rpiA (M662_02775), rpiA (M662_17945); ribose 5-phosphate isomerase B: rpiB (M662_17330).
* D-Glyceraldehyde 3-phosphate + Sedoheptulose 7-phosphate <=> D-Erythrose 4-phosphate + D-Fructose 6-phosphate. Sedoheptulose 7-phosphate + D-Glyceraldehyde 3-phosphate <=> D-Erythrose 4-phosphate + D-Fructose 6-phosphate (R08575, EC 2.2.1.2). Catalysed by transaldolase: fsa (M662_17400).
* D-Fructose 6-phosphate <=> D-Fructose 1,6-bisphosphate. D-Fructose 1,6-bisphosphate + H2O <=> D-Fructose 6-phosphate + Orthophosphate (R00762, EC 3.1.3.11). Catalysed by fructose-1,6-bisphosphatase III: M662_06710.
* D-Fructose 6-phosphate <=> D-Fructose 1,6-bisphosphate. Diphosphate + D-Fructose 6-phosphate <=> Orthophosphate + D-Fructose 1,6-bisphosphate (R00764, EC 2.7.1.90). Catalysed by ATP-dependent phosphofructokinase / diphosphate-dependent phosphofructokinase: M662_16405.
* 2-Oxoadipate <=> Glutaryl-CoA. 2-Oxoadipate + CoA + NAD+ <=> Glutaryl-CoA + CO2 + NADH + H+ (R01933, EC 1.2.1.-). Catalysed by dihydrolipoyl dehydrogenase: lpdA; 2-oxoglutarate dehydrogenase E2 component (dihydrolipoamide succinyltransferase): odhB.
* Indole <=> L-Tryptophan. L-Serine + Indole <=> L-Tryptophan + H2O (R00674, EC 4.2.1.20). Catalysed by tryptophan synthase alpha chain: M662_04610; tryptophan synthase beta chain: trpB.
* S-Adenosyl-L-methionine <=> S-Adenosylmethioninamine. S-Adenosyl-L-methionine + H+ <=> S-Adenosylmethioninamine + CO2 (R00178, EC 4.1.1.50). Catalysed by S-adenosylmethionine decarboxylase: M662_13110.
* 2,3,4,5-Tetrahydrodipicolinate <=> N-Acetyl-L-2-amino-6-oxopimelate. 2,3,4,5-Tetrahydrodipicolinate + Acetyl-CoA + H2O <=> N-Acetyl-L-2-amino-6-oxopimelate + CoA (R04364, EC 2.3.1.89). Catalysed by tetrahydrodipicolinate N-acetyltransferase: dapD (M662_08245).
* L-Arginine <=> Urea + L-Ornithine. L-Arginine + H2O <=> L-Ornithine + Urea (R00551, EC 3.5.3.1). Catalysed by arginase: rocF (M662_01225).
* L-Arginine <=> Agmatine. L-Arginine <=> Agmatine + CO2 (R00566, EC 4.1.1.19). Catalysed by arginine decarboxylase: M662_08415.
* Agmatine <=> Putrescine. Agmatine + H2O <=> Putrescine + Urea (R01157, EC 3.5.3.11). Catalysed by agmatinase: speB (M662_17495).
* Propanoyl-CoA <=> (S)-Methylmalonyl-CoA. ATP + Propanoyl-CoA + HCO3- <=> ADP + Orthophosphate + (S)-Methylmalonyl-CoA (R01859, EC 6.4.1.3). Catalysed by propionyl-CoA carboxylase beta subunit: M662_02570, M662_11505.
* Prephenate <=> 3-(4-Hydroxyphenyl)pyruvate. Prephenate + NAD+ <=> 3-(4-Hydroxyphenyl)pyruvate + CO2 + NADH + H+ (R01728, EC 1.3.1.12). Catalysed by prephenate dehydrogenase: M662_10300.
* Isocitrate <=> Oxalosuccinate. Isocitrate + NADP+ <=> Oxalosuccinate + NADPH + H+ (R01899, EC 1.1.1.42). Catalysed by isocitrate dehydrogenase: icd (M662_13170).
* Oxalosuccinate <=> 2-Oxoglutarate. Oxalosuccinate <=> 2-Oxoglutarate + CO2 (R00268, EC 1.1.1.42). Catalysed by isocitrate dehydrogenase: icd.
* (S)-Malate <=> Oxaloacetate. (S)-Malate + Quinone <=> Oxaloacetate + Hydroquinone (R00361, EC 1.1.5.4). Catalysed by malate dehydrogenase (quinone): M662_18970.
* (S)-Malate <=> Fumarate. (S)-Malate <=> Fumarate + H2O (R01082, EC 4.2.1.2). Catalysed by fumarate hydratase, class II: fumC (M662_05405).
* D-Glucose 1-phosphate <=> alpha-D-Glucose 6-phosphate (R00959, EC 5.4.2.2). Catalysed by phosphoglucomutase: M662_16795.
* alpha-D-Glucose 6-phosphate <=> beta-D-Glucose 6-phosphate (R02739, EC 5.3.1.9). Catalysed by glucose-6-phosphate isomerase: M662_13740.
* beta-D-Glucose 6-phosphate <=> D-Glucono-1,5-lactone 6-phosphate. beta-D-Glucose 6-phosphate + NADP+ <=> D-Glucono-1,5-lactone 6-phosphate + NADPH + H+ (R02736, EC 1.1.1.363, 1.1.1.49). Catalysed by glucose-6-phosphate 1-dehydrogenase: M662_16710.
* D-Glucono-1,5-lactone 6-phosphate <=> 6-Phospho-D-gluconate. D-Glucono-1,5-lactone 6-phosphate + H2O <=> 6-Phospho-D-gluconate (R02035, EC 3.1.1.31). Catalysed by 6-phosphogluconolactonase: M662_16485.
* 6-Phospho-D-gluconate <=> D-Ribulose 5-phosphate. 6-Phospho-D-gluconate + NADP+ <=> D-Ribulose 5-phosphate + CO2 + NADPH + H+ (R01528, EC 1.1.1.44). Catalysed by 6-phosphogluconate dehydrogenase: gndA (M662_16705).
* 6-Phospho-D-gluconate <=> D-Ribulose 5-phosphate. 6-Phospho-D-gluconate + NAD+ <=> D-Ribulose 5-phosphate + CO2 + NADH + H+ (R10221, EC 1.1.1.343). Catalysed by 6-phosphogluconate dehydrogenase: gndA.
* beta-D-Glucose 6-phosphate <=> D-Glucono-1,5-lactone 6-phosphate. beta-D-Glucose 6-phosphate + NAD+ <=> D-Glucono-1,5-lactone 6-phosphate + NADH + H+ (R10907, EC 1.1.1.363). Catalysed by glucose-6-phosphate 1-dehydrogenase: M662_16710.
* alpha-D-Glucose 6-phosphate <=> beta-D-Fructose 6-phosphate (R02740, EC 5.3.1.9). Catalysed by glucose-6-phosphate isomerase: M662_13740.
* alpha-D-Glucose 6-phosphate <=> D-Fructose 6-phosphate (R13199, EC 5.3.1.9). Catalysed by glucose-6-phosphate isomerase: M662_13740.
* D-Glucose 1-phosphate <=> D-Glucose 6-phosphate (R08639, EC 5.4.2.2). Catalysed by phosphoglucomutase: M662_16795.
* D-Glucose 6-phosphate <=> D-Glucose. ATP + D-Glucose <=> ADP + D-Glucose 6-phosphate (R00299, EC 2.7.1.2). Catalysed by glucokinase: M662_11865, M662_16965.
* D-Gluconic acid <=> 6-Phospho-D-gluconate. ATP + D-Gluconic acid <=> ADP + 6-Phospho-D-gluconate (R01737, EC 2.7.1.12). Catalysed by gluconokinase: M662_16865.
* D-Glucose 6-phosphate <=> D-Fructose 6-phosphate (R00771, EC 5.3.1.9). Catalysed by glucose-6-phosphate isomerase: M662_13740.
* 1D-myo-Inositol 3-phosphate <=> myo-Inositol. 1D-myo-Inositol 3-phosphate + H2O <=> myo-Inositol + Orthophosphate (R01187, EC 3.1.3.25). Catalysed by myo-inositol-1(or 4)-monophosphatase: M662_08440.
* Starch <=> D-Glucose 1-phosphate. Starch + Orthophosphate <=> Amylose + D-Glucose 1-phosphate (R02111, EC 2.4.1.1). Catalysed by glycogen phosphorylase: M662_18600.
* Starch <=> Maltose + Dextrin. Starch <=> Dextrin + Maltose (R02112, EC 3.2.1.133). Catalysed by cyclomaltodextrinase / maltogenic alpha-amylase / neopullulanase: M662_14795.
* Maltodextrin <=> Maltose. Maltodextrin + H2O <=> Maltose (R11262, EC 3.2.1.133). Catalysed by cyclomaltodextrinase / maltogenic alpha-amylase / neopullulanase: M662_14795.
* L-Homoserine <=> O-Succinyl-L-homoserine. Succinyl-CoA + L-Homoserine <=> CoA + O-Succinyl-L-homoserine (R01777, EC 2.3.1.46). Catalysed by homoserine O-acetyltransferase/O-succinyltransferase: M662_17920.
* O-Succinyl-L-homoserine <=> Succinate + L-Cystathionine. O-Succinyl-L-homoserine + L-Cysteine <=> L-Cystathionine + Succinate (R03260, EC 2.5.1.48). Catalysed by cystathionine gamma-synthase: M662_01475.
* Succinate <=> Succinyl-CoA. ATP + Succinate + CoA <=> ADP + Orthophosphate + Succinyl-CoA (R00405, EC 6.2.1.5). Catalysed by succinyl-CoA synthetase alpha subunit: sucD (M662_09125); succinyl-CoA synthetase beta subunit: sucC (M662_09120).
* Succinate <=> Fumarate. Quinone + Succinate <=> Hydroquinone + Fumarate (R02164, EC 1.3.5.1). Catalysed by succinate dehydrogenase flavoprotein subunit: sdhA (M662_12940); succinate dehydrogenase iron-sulfur subunit: sdhB (M662_12935); succinate dehydrogenase cytochrome b subunit: M662_12945.
* L-Threonine <=> 2-Oxobutanoate. L-Threonine <=> 2-Oxobutanoate + Ammonia (R00996, EC 4.3.1.19). Catalysed by threonine dehydratase: ilvA.
* Penicillin <=> 6-Aminopenicillanate. Penicillin + H2O <=> Carboxylate + 6-Aminopenicillanate (R02170, EC 3.5.1.11). Catalysed by penicillin G amidase: M662_07205.
* Fe-coproporphyrin III <=> Coproporphyrin III. Fe-coproporphyrin III + 2 H+ <=> Coproporphyrin III + Fe2+ (R11329, EC 4.99.1.9). Catalysed by protoporphyrin/coproporphyrin ferrochelatase: hemH.
* Aminofructose 6-phosphate <=> Iminoerythrose 4-phosphate. Aminofructose 6-phosphate + D-Ribose 5-phosphate <=> Iminoerythrose 4-phosphate + Sedoheptulose 7-phosphate (R06590, EC 2.2.1.1). Catalysed by transketolase: tkt.
* 4,4'-Diaponeurosporene <=> 4,4'-Diaponeurosporenic acid. 4,4'-Diaponeurosporene + 3 Reduced acceptor + 3 Oxygen <=> 4,4'-Diaponeurosporenic acid + 3 Acceptor + 4 H2O (R07654). Catalysed by diapolycopene oxygenase: crtI (M662_01790).
* 4,4'-Diapolycopene <=> 4,4'-Diapolycopenedial. 4,4'-Diapolycopene + 4 Reduced acceptor + 4 Oxygen <=> 4,4'-Diapolycopenedial + 4 Acceptor + 6 H2O (R09671, EC 1.14.99.44). Catalysed by diapolycopene oxygenase: crtI.
* AMP <=> ADP. ATP + AMP <=> 2 ADP (R00127, EC 2.7.4.3). Catalysed by adenylate kinase: M662_01025.
* IMP <=> 1-(5'-Phosphoribosyl)-5-formamido-4-imidazolecarboxamide. IMP + H2O <=> 1-(5'-Phosphoribosyl)-5-formamido-4-imidazolecarboxamide (R01127, EC 3.5.4.10). Catalysed by phosphoribosylaminoimidazolecarboxamide formyltransferase / IMP cyclohydrolase: purH (M662_03155).
* IMP <=> Xanthosine 5'-phosphate. IMP + NAD+ + H2O <=> Xanthosine 5'-phosphate + NADH + H+ (R01130, EC 1.1.1.205). Catalysed by IMP dehydrogenase: guaB (M662_00245).
* Xanthosine 5'-phosphate <=> Xanthine. Xanthosine 5'-phosphate + Diphosphate <=> Xanthine + 5-Phospho-alpha-D-ribose 1-diphosphate (R02142, EC 2.4.2.22, 2.4.2.8). Catalysed by hypoxanthine phosphoribosyltransferase: hpt (M662_00640); xanthine phosphoribosyltransferase: M662_02960.
* Xanthosine 5'-phosphate <=> Xanthosine. Xanthosine 5'-phosphate + H2O <=> Xanthosine + Orthophosphate (R02719, EC 3.1.3.5). Catalysed by 2',3'-cyclic-nucleotide 2'-phosphodiesterase / 3'-nucleotidase / 5'-nucleotidase: M662_15355.
* Xanthosine <=> Xanthine. Xanthosine + H2O <=> Xanthine + D-Ribose (R02143, EC 3.2.2.1). Catalysed by purine nucleosidase: M662_05585.
* Xanthosine <=> Xanthine. Xanthosine + Orthophosphate <=> Xanthine + alpha-D-Ribose 1-phosphate (R02297, EC 2.4.2.1). Catalysed by purine-nucleoside phosphorylase: M662_10680; purine-nucleoside phosphorylase: deoD (M662_13785).
* L-Asparagine <=> L-Aspartate. L-Asparagine + H2O <=> L-Aspartate + Ammonia (R00485, EC 3.5.1.1). Catalysed by L-asparaginase: M662_02515, M662_02530, M662_10445.
* Sulfate <=> Adenylyl sulfate. ATP + Sulfate <=> Diphosphate + Adenylyl sulfate (R00529, EC 2.7.7.4). Catalysed by sulfate adenylyltransferase: sat (M662_08940).
* L-Asparagine <=> L-Aspartate. ATP + L-Aspartate + L-Glutamine + H2O <=> AMP + Diphosphate + L-Asparagine + L-Glutamate (R00578, EC 6.3.5.4). Catalysed by asparagine synthase (glutamine-hydrolysing): asnB (M662_05720), asnB (M662_11120).
* (S)-Lactate <=> Pyruvate. (S)-Lactate + NAD+ <=> Pyruvate + NADH + H+ (R00703, EC 1.1.1.27). Catalysed by L-lactate dehydrogenase: M662_16235.
* 5-Phosphoribosylamine <=> 5-Phospho-alpha-D-ribose 1-diphosphate. 5-Phosphoribosylamine + Diphosphate + L-Glutamate <=> L-Glutamine + 5-Phospho-alpha-D-ribose 1-diphosphate + H2O (R01072, EC 2.4.2.14). Catalysed by amidophosphoribosyltransferase: M662_03140.
* L-Leucine <=> 4-Methyl-2-oxopentanoate. L-Leucine + H2O + NAD+ <=> 4-Methyl-2-oxopentanoate + Ammonia + NADH + H+ (R01088, EC 1.4.1.9). Catalysed by leucine dehydrogenase: M662_11565.
* L-Leucine <=> 4-Methyl-2-oxopentanoate. L-Leucine + 2-Oxoglutarate <=> 4-Methyl-2-oxopentanoate + L-Glutamate (R01090, EC 2.6.1.42). Catalysed by branched-chain amino acid aminotransferase: M662_03485, ilvE, M662_18715.
* Butanoyl-CoA <=> Crotonoyl-CoA. Butanoyl-CoA + FAD <=> FADH2 + Crotonoyl-CoA (R01175, EC 1.3.8.1, 1.3.8.7). Catalysed by butyryl-CoA dehydrogenase: M662_17445; acyl-CoA dehydrogenase: M662_15110, M662_15130.
* beta-D-Glucose <=> beta-D-Glucose 6-phosphate. ATP + beta-D-Glucose <=> ADP + beta-D-Glucose 6-phosphate (R01600, EC 2.7.1.2). Catalysed by glucokinase: M662_11865, M662_16965.
* Apo-[acyl-carrier protein] <=> Acyl-carrier protein. CoA + Apo-[acyl-carrier protein] <=> Adenosine 3',5'-bisphosphate + Acyl-carrier protein (R01625, EC 2.7.8.7). Catalysed by holo-[acyl-carrier protein] synthase: M662_02150.
* alpha-D-Glucose <=> alpha-D-Glucose 6-phosphate. ATP + alpha-D-Glucose <=> ADP + alpha-D-Glucose 6-phosphate (R01786, EC 2.7.1.2). Catalysed by glucokinase: M662_11865, M662_16965.
* N-Acetylornithine <=> N-Acetyl-L-glutamate 5-semialdehyde. N-Acetylornithine + 2-Oxoglutarate <=> N-Acetyl-L-glutamate 5-semialdehyde + L-Glutamate (R02283, EC 2.6.1.11). Catalysed by acetylornithine/N-succinyldiaminopimelate aminotransferase: M662_18265.
* Prunasin <=> Mandelonitrile. Prunasin + H2O <=> Mandelonitrile + D-Glucose (R02558, EC 3.2.1.21). Catalysed by beta-glucosidase: bglX, M662_16220; beta-glucosidase: M662_11140.
* N6-Acetyl-LL-2,6-diaminoheptanedioate <=> LL-2,6-Diaminoheptanedioate. N6-Acetyl-LL-2,6-diaminoheptanedioate + H2O <=> Acetate + LL-2,6-Diaminoheptanedioate (R02733, EC 3.5.1.47). Catalysed by N-acetyldiaminopimelate deacetylase: M662_08250.
* Prunasin <=> Amygdalin. Prunasin + D-Glucose <=> Amygdalin + H2O (R02985, EC 3.2.1.21). Catalysed by beta-glucosidase: bglX, M662_16220; beta-glucosidase: M662_11140.
* (S)-3-Hydroxybutanoyl-CoA <=> Crotonoyl-CoA. (S)-3-Hydroxybutanoyl-CoA <=> Crotonoyl-CoA + H2O (R03026, EC 4.2.1.150). Catalysed by short-chain-enoyl-CoA hydratase: M662_09825.
* (S)-2-Methylbutanoyl-CoA <=> 2-Methylbut-2-enoyl-CoA. (S)-2-Methylbutanoyl-CoA + Acceptor <=> 2-Methylbut-2-enoyl-CoA + Reduced acceptor (R03172, EC 1.3.8.1, 1.3.8.7). Catalysed by butyryl-CoA dehydrogenase: M662_17445; acyl-CoA dehydrogenase: M662_15110, M662_15130.
* Links (S)-2-Methylbutanoyl-CoA and CoA. (S)-2-Methylbutanoyl-CoA + Enzyme N6-(dihydrolipoyl)lysine <=> CoA + [Dihydrolipoyllysine-residue (2-methylpropanoyl)transferase] S-(2-methylbutanoyl)dihydrolipoyllysine (R03174, EC 2.3.1.168). Catalysed by 2-oxoisovalerate dehydrogenase E2 component (dihydrolipoyl transacylase): M662_11540.
* 5-Phosphoribosylamine <=> 5'-Phosphoribosylglycinamide. ATP + 5-Phosphoribosylamine + Glycine <=> ADP + Orthophosphate + 5'-Phosphoribosylglycinamide (R04144, EC 6.3.4.13). Catalysed by phosphoribosylamine---glycine ligase: purD (M662_03160).
* 5'-Phosphoribosylglycinamide <=> 5'-Phosphoribosyl-N-formylglycinamide. 10-Formyltetrahydrofolate + 5'-Phosphoribosylglycinamide <=> Tetrahydrofolate + 5'-Phosphoribosyl-N-formylglycinamide (R04325, EC 2.1.2.2). Catalysed by phosphoribosylglycinamide formyltransferase 1: purN (M662_03150).
* 5'-Phosphoribosyl-N-formylglycinamide <=> 2-(Formamido)-N1-(5'-phosphoribosyl)acetamidine. ATP + 5'-Phosphoribosyl-N-formylglycinamide + L-Glutamine + H2O <=> ADP + Orthophosphate + 2-(Formamido)-N1-(5'-phosphoribosyl)acetamidine + L-Glutamate (R04463, EC 6.3.5.3). Catalysed by phosphoribosylformylglycinamidine synthase subunit PurS: purS (M662_03125); phosphoribosylformylglycinamidine synthase subunit PurQ / glutaminase: purQ; phosphoribosylformylglycinamidine synthase subunit PurL: purL (M662_03135).
* 2-(Formamido)-N1-(5'-phosphoribosyl)acetamidine <=> Aminoimidazole ribotide. ATP + 2-(Formamido)-N1-(5'-phosphoribosyl)acetamidine <=> ADP + Orthophosphate + Aminoimidazole ribotide (R04208, EC 6.3.3.1). Catalysed by phosphoribosylformylglycinamidine cyclo-ligase: M662_03145.
* Aminoimidazole ribotide <=> 5-Carboxyamino-1-(5-phospho-D-ribosyl)imidazole. ATP + Aminoimidazole ribotide + HCO3- <=> ADP + Orthophosphate + 5-Carboxyamino-1-(5-phospho-D-ribosyl)imidazole (R07404, EC 6.3.4.18). Catalysed by 5-(carboxyamino)imidazole ribonucleotide synthase: purK (M662_03110).
* 5-Carboxyamino-1-(5-phospho-D-ribosyl)imidazole <=> 1-(5-Phospho-D-ribosyl)-5-amino-4-imidazolecarboxylate (R07405, EC 5.4.99.18). Catalysed by 5-(carboxyamino)imidazole ribonucleotide mutase: purE (M662_03105).
* 1-(5-Phospho-D-ribosyl)-5-amino-4-imidazolecarboxylate <=> 1-(5'-Phosphoribosyl)-5-amino-4-(N-succinocarboxamide)-imidazole. ATP + 1-(5-Phospho-D-ribosyl)-5-amino-4-imidazolecarboxylate + L-Aspartate <=> ADP + Orthophosphate + 1-(5'-Phosphoribosyl)-5-amino-4-(N-succinocarboxamide)-imidazole (R04591, EC 6.3.2.6). Catalysed by phosphoribosylaminoimidazole-succinocarboxamide synthase: M662_03120.
* 1-(5'-Phosphoribosyl)-5-amino-4-(N-succinocarboxamide)-imidazole <=> 1-(5'-Phosphoribosyl)-5-amino-4-imidazolecarboxamide. 1-(5'-Phosphoribosyl)-5-amino-4-(N-succinocarboxamide)-imidazole <=> Fumarate + 1-(5'-Phosphoribosyl)-5-amino-4-imidazolecarboxamide (R04559, EC 4.3.2.2). Catalysed by adenylosuccinate lyase: purB (M662_03115).
* 1-(5'-Phosphoribosyl)-5-amino-4-imidazolecarboxamide <=> 1-(5'-Phosphoribosyl)-5-formamido-4-imidazolecarboxamide. 10-Formyltetrahydrofolate + 1-(5'-Phosphoribosyl)-5-amino-4-imidazolecarboxamide <=> Tetrahydrofolate + 1-(5'-Phosphoribosyl)-5-formamido-4-imidazolecarboxamide (R04560, EC 2.1.2.3). Catalysed by phosphoribosylaminoimidazolecarboxamide formyltransferase / IMP cyclohydrolase: purH.
* N6-Acetyl-LL-2,6-diaminoheptanedioate <=> N-Acetyl-L-2-amino-6-oxopimelate. N6-Acetyl-LL-2,6-diaminoheptanedioate + 2-Oxoglutarate <=> N-Acetyl-L-2-amino-6-oxopimelate + L-Glutamate (R04467, EC 2.6.1.-). Catalysed by aminotransferase: M662_08180.
* 2-Octaprenyl-6-methoxy-1,4-benzoquinone <=> 2-Octaprenyl-3-methyl-6-methoxy-1,4-benzoquinone. 2-Octaprenyl-6-methoxy-1,4-benzoquinone + S-Adenosyl-L-methionine <=> 2-Octaprenyl-3-methyl-6-methoxy-1,4-benzoquinone + S-Adenosyl-L-homocysteine (R04990). Catalysed by demethylmenaquinone methyltransferase / 2-methoxy-6-polyprenyl-1,4-benzoquinol methylase: menG.
* Links Sinigrin and Sinigrin-6-phosphate. Sinigrin + Protein N(pi)-phospho-L-histidine <=> Sinigrin-6-phosphate + Protein histidine (R13791, EC 2.7.1.-). Catalysed by beta-glucoside PTS system EIICBA component: M662_07715.
* UDP-glucose <=> D-Glucose 1-phosphate. UTP + D-Glucose 1-phosphate <=> Diphosphate + UDP-glucose (R00289, EC 2.7.7.9). Catalysed by UTP--glucose-1-phosphate uridylyltransferase: galU (M662_14635), galU (M662_16590), galU (M662_18205).
* D-Fructose <=> D-Fructose 6-phosphate. ATP + D-Fructose <=> ADP + D-Fructose 6-phosphate (R00760, EC 2.7.1.4). Catalysed by fructokinase: M662_17845.
* Sucrose <=> D-Fructose. Sucrose + H2O <=> D-Fructose + D-Glucose (R00801, EC 3.2.1.20, 3.2.1.26). Catalysed by alpha-glucosidase: M662_15510, M662_17670; beta-fructofuranosidase: M662_17840.
* Links UDP-glucose and UDP-6-sulfoquinovose. UDP-glucose + Sulfite <=> UDP-6-sulfoquinovose + H2O (R05775, EC 3.13.1.1). Catalysed by UDP-sulfoquinovose synthase: M662_09845.
* (S)-3-Methyl-2-oxopentanoic acid + Enzyme N6-(lipoyl)lysine <=> [Dihydrolipoyllysine-residue (2-methylpropanoyl)transferase] S-(2-methylbutanoyl)dihydrolipoyllysine + CO2 (R04225, EC 1.2.4.4). Catalysed by 2-oxoisovalerate dehydrogenase E1 component subunit alpha: M662_11550; 2-oxoisovalerate dehydrogenase E1 component subunit beta: M662_11545.
* Prephytoene diphosphate <=> all-trans-Phytoene + Diphosphate (R07270, EC 2.5.1.32). Catalysed by 15-cis-phytoene synthase: M662_08105.
* Enzyme N6-(dihydrolipoyl)lysine + NAD+ <=> Enzyme N6-(lipoyl)lysine + NADH + H+ (R07618, EC 1.8.1.4). Catalysed by dihydrolipoyl dehydrogenase: lpdA.
* Sinigrin-6-phosphate + H2O <=> Allyl isothiocyanate + Sulfate + D-Glucose 6-phosphate (R13792, EC 3.2.1.86). Catalysed by 6-phospho-beta-glucosidase: ascB (M662_07720).

[Other genes on the map]
* M662_01900: nitric oxide synthase oxygenase [K00491; EC 1.14.14.47]
* plsX (M662_09015): (GenBank) phosphate acyltransferase PlsX [K03621; EC 2.3.1.274]

[Modules complete in this genome]
* Lysine biosynthesis, DAP aminotransferase pathway, aspartate => lysine (M00527)
* Valine/isoleucine biosynthesis, pyruvate => valine / 2-oxobutanoate => isoleucine (M00019)
* Cysteine biosynthesis, serine => cysteine (M00021)
* Shikimate pathway, phosphoenolpyruvate + erythrose-4P => chorismate (M00022)
* Tryptophan biosynthesis, chorismate => tryptophan (M00023)
* Riboflavin biosynthesis, plants and bacteria, GTP => riboflavin/FMN/FAD (M00125)
* C10-C20 isoprenoid biosynthesis, bacteria (M00364)
* Histidine biosynthesis, PRPP => histidine (M00026)
* Glyoxylate cycle (M00012)
* Menaquinone biosynthesis, chorismate (+ polyprenyl-PP) => menaquinol (M00116)
* Pantothenate biosynthesis, valine/L-aspartate => pantothenate (M00119)
* Threonine biosynthesis, aspartate => homoserine => threonine (M00018)
* C5 isoprenoid biosynthesis, non-mevalonate pathway (M00096)
* Lycopene biosynthesis, geranylgeranyl-PP => lycopene (M00097)
* Leucine biosynthesis, 2-oxoisovalerate => 2-oxoisocaproate (M00432)
* Siroheme biosynthesis, glutamyl-tRNA => siroheme (M00846)
* dTDP-L-Rha biosynthesis, Glc-1P => dTDP-L-Rha (M00793)
